A KEGG organism pathway
Organism: Streptomyces gilvosporeus (Prokaryotes > Bacteria > Actinomycetota > Streptomyces) (part 6 of 9)
Projected from a reference pathway through KEGG orthologs, so not all of it need apply to this organism.

Further reactions:
* O-Phospho-L-serine <=> N-[(2S)-2-Amino-2-carboxyethyl]-L-glutamate. O-Phospho-L-serine + L-Glutamate <=> N-[(2S)-2-Amino-2-carboxyethyl]-L-glutamate + Orthophosphate (R11705, EC 2.5.1.140). Catalysed by N-(2-amino-2-carboxyethyl)-L-glutamate synthase: B1H19_08955, B1H19_19860.
* Cadaverine <=> 5-Aminopentanal. Cadaverine + 2-Oxoglutarate <=> 5-Aminopentanal + L-Glutamate (R12214, EC 2.6.1.82). Catalysed by putrescine aminotransferase: B1H19_05575.
* Thiamin monophosphate <=> Thiamine. Thiamin monophosphate + H2O <=> Thiamine + Orthophosphate (R02135, EC 3.1.3.100). Catalysed by ribosome biogenesis GTPase / thiamine phosphate phosphatase: B1H19_26940, B1H19_31780.
* L-Tryptophan <=> Tryptamine. L-Tryptophan <=> Tryptamine + CO2 (R00685, EC 4.1.1.105, 4.1.1.28). Catalysed by aromatic-L-amino-acid/L-tryptophan decarboxylase: B1H19_02740.
* 2-trans,6-trans-Farnesal <=> Farnesoic acid. 2-trans,6-trans-Farnesal + NAD+ + H2O <=> Farnesoic acid + NADH + H+ (R08146, EC 1.2.1.3). Catalysed by aldehyde dehydrogenase (NAD+): B1H19_10560, B1H19_13455, B1H19_23315, B1H19_25715, B1H19_33140.
* (S)-Malate <=> Glyoxylate. (S)-Malate + CoA <=> Acetyl-CoA + H2O + Glyoxylate (R00472, EC 2.3.3.9). Catalysed by malate synthase: B1H19_31975.
* Maleic acid <=> Fumarate (R01087, EC 5.2.1.1). Catalysed by maleate isomerase: B1H19_15815.
* L-Threonine <=> 2-Oxobutanoate. L-Threonine <=> 2-Oxobutanoate + Ammonia (R00996, EC 4.3.1.19). Catalysed by threonine dehydratase: B1H19_25935.
* (Gal)1 (GlcNAc)2 (S)1 <=> (Gal)1 (GlcNAc)1 (S)1. G13074 + H2O <=> G01391 + N-Acetyl-D-glucosamine (R07809, EC 3.2.1.52). Catalysed by hexosaminidase: B1H19_15650, B1H19_16300, B1H19_25455.
* (Gal)1 (GlcNAc)2 (S)2 <=> (Gal)1 (GlcNAc)1 (S)1. G13073 + H2O <=> G01391 + N-Acetyl-D-glucosamine 6-sulfate (R07810, EC 3.2.1.52). Catalysed by hexosaminidase: B1H19_15650, B1H19_16300, B1H19_25455.
* N-Acetyl-D-mannosamine 6-phosphate <=> N-Acetylneuraminate 9-phosphate. N-Acetylneuraminate 9-phosphate + Orthophosphate <=> N-Acetyl-D-mannosamine 6-phosphate + Phosphoenolpyruvate + H2O (R04435, EC 2.5.1.56). Catalysed by N-acetylneuraminate synthase: B1H19_25585.
* L-Tyrosine <=> Tyramine. L-Tyrosine <=> Tyramine + CO2 (R00736, EC 4.1.1.28). Catalysed by aromatic-L-amino-acid/L-tryptophan decarboxylase: B1H19_02740.
* Very-long-chain acyl-CoA <=> Very-long-chain alpha-carboxyacyl-CoA. ATP + Very-long-chain acyl-CoA + HCO3- <=> ADP + Orthophosphate + Very-long-chain alpha-carboxyacyl-CoA (R13256, EC 6.4.1.-). Catalysed by acetyl-CoA/propionyl-CoA/long-chain acyl-CoA carboxylase, biotin carboxylase, biotin carboxyl carrier protein: B1H19_25780, B1H19_30795; propionyl-CoA/long-chain acyl-CoA carboxylase carboxyl transferase subunit: B1H19_25825; acyl-CoA carboxylase epsilon subunit: B1H19_25820.
* (2R)-3-Sulfolactate <=> 3-Sulfopyruvate. (2R)-3-Sulfolactate + NAD+ <=> 3-Sulfopyruvate + NADH + H+ (R07136, EC 1.1.1.37). Catalysed by malate dehydrogenase: B1H19_25205.
* Propanoyl-CoA <=> Propenoyl-CoA. Propanoyl-CoA + Oxygen <=> Propenoyl-CoA + Hydrogen peroxide (R12356, EC 1.3.3.6). Catalysed by acyl-CoA oxidase: B1H19_06625.
* 3-Oxopropanoate <=> Acetyl-CoA. 3-Oxopropanoate + CoA + NAD+ <=> Acetyl-CoA + CO2 + NADH + H+ (R00705, EC 1.2.1.18, 1.2.1.27). Catalysed by malonate-semialdehyde dehydrogenase (acetylating) / methylmalonate-semialdehyde dehydrogenase: B1H19_15450.
* 3-Oxopropanoate <=> Acetyl-CoA. 3-Oxopropanoate + CoA + NADP+ <=> Acetyl-CoA + CO2 + NADPH + H+ (R00706, EC 1.2.1.18). Catalysed by malonate-semialdehyde dehydrogenase (acetylating) / methylmalonate-semialdehyde dehydrogenase: B1H19_15450.
* (GalNAc)2 (GlcA)1 (S)1 <=> DWA-2. G13043 + H2O <=> DWA-2 + N-Acetylgalactosamine (R07824, EC 3.2.1.35). Catalysed by hyaluronoglucosaminidase: B1H19_15215.
* 3-Aminopropanal <=> beta-Alanine. 3-Aminopropanal + NAD+ + H2O <=> beta-Alanine + NADH + H+ (R00904, EC 1.2.1.3). Catalysed by aldehyde dehydrogenase (NAD+): B1H19_10560, B1H19_13455, B1H19_23315, B1H19_25715, B1H19_33140.
* L-Aspartate <=> (2S)-2-Nitrobutanedioate. L-Aspartate + 3 NADPH + 3 H+ + 3 Oxygen <=> (2S)-2-Nitrobutanedioate + 3 NADP+ + 4 H2O (R12907, EC 1.14.13.248). Catalysed by L-aspartate N-monooxygenase (nitrosuccinate-forming): B1H19_13825.
* 8-Amino-7-(carboxyamino)nonanoate <=> Dethiobiotin. 8-Amino-7-(carboxyamino)nonanoate + ATP <=> Dethiobiotin + ADP + Orthophosphate (R12934, EC 6.3.3.3). Catalysed by dethiobiotin synthetase: B1H19_36695.
* D-Glucose 1-phosphate <=> CDP-glucose. CTP + D-Glucose 1-phosphate <=> Diphosphate + CDP-glucose (R00956, EC 2.7.7.33). Catalysed by glucose-1-phosphate cytidylyltransferase: B1H19_04530.
* UDP-N-acetyl-alpha-D-glucosamine <=> UDP-N-acetyl-2-amino-2-deoxy-D-glucuronate. UDP-N-acetyl-alpha-D-glucosamine + 2 NAD+ + H2O <=> UDP-N-acetyl-2-amino-2-deoxy-D-glucuronate + 2 NADH + 2 H+ (R00421, EC 1.1.1.136). Catalysed by UDP-N-acetyl-D-glucosamine dehydrogenase: B1H19_18225, B1H19_30750.
* Decaprenol phosphate + UDP-N-acetyl-D-glucosamine <=> GlcNAc-pyrophosphoryldecaprenol. UDP-N-acetyl-D-glucosamine + Decaprenol phosphate <=> UMP + GlcNAc-pyrophosphoryldecaprenol (R12075, EC 2.7.8.35). Catalysed by UDP-GlcNAc:undecaprenyl-phosphate/decaprenyl-phosphate GlcNAc-1-phosphate transferase: B1H19_27495.
* 1D-myo-Inositol 3-phosphate <=> myo-Inositol. 1D-myo-Inositol 3-phosphate + H2O <=> myo-Inositol + Orthophosphate (R01187, EC 3.1.3.25). Catalysed by myo-inositol-1(or 4)-monophosphatase: B1H19_03350, B1H19_29960.
* 5-Hydroxy-L-tryptophan <=> Serotonin. 5-Hydroxy-L-tryptophan <=> Serotonin + CO2 (R02701, EC 4.1.1.28). Catalysed by aromatic-L-amino-acid/L-tryptophan decarboxylase: B1H19_02740.
* 3,4-Dihydroxy-L-phenylalanine <=> Dopamine. 3,4-Dihydroxy-L-phenylalanine <=> Dopamine + CO2 (R02080, EC 4.1.1.28). Catalysed by aromatic-L-amino-acid/L-tryptophan decarboxylase: B1H19_02740.
* 1-Acyl-sn-glycerol 3-phosphate <=> Phosphatidate. Phosphatidate + CoA <=> 1-Acyl-sn-glycerol 3-phosphate + Acyl-CoA (R02241, EC 2.3.1.51). Catalysed by 1-acyl-sn-glycerol-3-phosphate acyltransferase: B1H19_09800, B1H19_10815, B1H19_12535, B1H19_28245, B1H19_36820.
* 1,2-Diacyl-sn-glycerol <=> Triacylglycerol. Triacylglycerol + CoA <=> 1,2-Diacyl-sn-glycerol + Acyl-CoA (R02251, EC 2.3.1.20). Catalysed by wax synthase / diacylglycerol O-acyltransferase: B1H19_02735.
* cis-4-Hydroxy-D-proline <=> 1-Pyrroline-4-hydroxy-2-carboxylate. cis-4-Hydroxy-D-proline + Acceptor <=> 1-Pyrroline-4-hydroxy-2-carboxylate + Reduced acceptor (R11428, EC 1.5.99.-). Catalysed by D-hydroxyproline dehydrogenase subunit beta: B1H19_33585; D-hydroxyproline dehydrogenase subunit alpha: B1H19_33575.
* 1-Pyrroline-4-hydroxy-2-carboxylate <=> 2,5-Dioxopentanoate. 1-Pyrroline-4-hydroxy-2-carboxylate + H2O <=> 2,5-Dioxopentanoate + Ammonia (R02280, EC 3.5.4.22). Catalysed by 1-pyrroline-4-hydroxy-2-carboxylate deaminase: B1H19_33570.
* 2,5-Dioxopentanoate <=> 2-Oxoglutarate. 2,5-Dioxopentanoate + NADP+ + H2O <=> 2-Oxoglutarate + NADPH + H+ (R00264, EC 1.2.1.3). Catalysed by aldehyde dehydrogenase (NAD+): B1H19_10560, B1H19_13455, B1H19_23315, B1H19_25715, B1H19_33140.
* L-Lysine <=> N6-Hydroxy-L-lysine. L-Lysine + Oxygen + NADPH + H+ <=> N6-Hydroxy-L-lysine + NADP+ + H2O (R00448, EC 1.14.13.59). Catalysed by lysine N6-hydroxylase: B1H19_09125.
* 1,6-Anhydro-N-acetyl-beta-muramate <=> N-Acetylmuramic acid 6-phosphate. ATP + 1,6-Anhydro-N-acetyl-beta-muramate + H2O <=> ADP + N-Acetylmuramic acid 6-phosphate (R12755, EC 2.7.1.170). Catalysed by anhydro-N-acetylmuramic acid kinase: B1H19_00525.
* Prephenate <=> 3-(4-Hydroxyphenyl)pyruvate. Prephenate + NAD+ <=> 3-(4-Hydroxyphenyl)pyruvate + CO2 + NADH + H+ (R01728, EC 1.3.1.12). Catalysed by prephenate dehydrogenase: B1H19_10825.
* L-Ornithine <=> D-Ornithine (R00672, EC 5.1.1.10). Catalysed by amino-acid racemase: B1H19_02115.
* L-Arogenate <=> L-Phenylalanine. L-Arogenate <=> L-Phenylalanine + H2O + CO2 (R00691, EC 4.2.1.51, 4.2.1.91). Catalysed by cyclohexadienyl dehydratase: B1H19_32035; prephenate dehydratase: B1H19_21870.
* N-Acetyl-D-mannosamine <=> N-Acetylneuraminate. N-Acetylneuraminate + Orthophosphate <=> N-Acetyl-D-mannosamine + Phosphoenolpyruvate + H2O (R01804, EC 2.5.1.56). Catalysed by N-acetylneuraminate synthase: B1H19_25585.
* L-Glutamate 5-semialdehyde <=> L-Glutamate. L-Glutamate 5-semialdehyde + NADP+ + H2O <=> L-Glutamate + NADPH + H+ (R13148, EC 1.2.1.88). Catalysed by 1-pyrroline-5-carboxylate dehydrogenase: B1H19_28240.
* O-Acetyl-L-serine + Hydrogen sulfide <=> L-Cysteine. O-Acetyl-L-serine + Hydrogen sulfide <=> L-Cysteine + Acetate (R00897, EC 2.5.1.47). Catalysed by cysteine synthase: B1H19_08530.
* Starch <=> D-Glucose 1-phosphate. Starch + Orthophosphate <=> Amylose + D-Glucose 1-phosphate (R02111, EC 2.4.1.1). Catalysed by 4-alpha-glucanotransferase: B1H19_15205; pullulanase: B1H19_13020.
* Hexadecanoic acid <=> Palmitoyl-CoA. ATP + Hexadecanoic acid + CoA <=> AMP + Palmitoyl-CoA + Diphosphate (R01280, EC 6.2.1.3). Catalysed by long-chain-fatty-acid---CoA ligase: B1H19_08010, B1H19_10470, B1H19_12580, B1H19_14790, B1H19_19320, B1H19_30780, B1H19_32750, B1H19_34760.
* Ubiquinone + NADH + H+ => Ubiquinol + NAD+. Ubiquinone + NADH + H+ + 4 H+ <=> Ubiquinol + NAD+ + 4 H+ (R11945, EC 7.1.1.2). Catalysed by NADH-quinone oxidoreductase subunit A: B1H19_18780, B1H19_19230; NADH-quinone oxidoreductase subunit B: B1H19_18775, B1H19_19225; NADH-quinone oxidoreductase subunit C: B1H19_18770, B1H19_19220; NADH-quinone oxidoreductase subunit D: B1H19_19215, B1H19_23510; NADH-quinone oxidoreductase subunit E: B1H19_19210; NADH-quinone oxidoreductase subunit F: B1H19_19205; NADH-quinone oxidoreductase subunit G: B1H19_19200; NADH-quinone oxidoreductase subunit H: B1H19_18765, B1H19_19195; NADH-quinone oxidoreductase subunit I: B1H19_18760, B1H19_19190; NADH-quinone oxidoreductase subunit J: B1H19_18755, B1H19_19185; NADH-quinone oxidoreductase subunit K: B1H19_18750, B1H19_19180; NADH-quinone oxidoreductase subunit L: B1H19_18745, B1H19_19175; NADH-quinone oxidoreductase subunit M: B1H19_18740, B1H19_19170; NADH-quinone oxidoreductase subunit N: B1H19_18735, B1H19_19165.
* D-Ribose 5-phosphate <=> 5-Phospho-alpha-D-ribose 1-diphosphate. ATP + D-Ribose 5-phosphate <=> AMP + 5-Phospho-alpha-D-ribose 1-diphosphate (R01049, EC 2.7.6.1). Catalysed by ribose-phosphate pyrophosphokinase: B1H19_17245.
* ADP + Orthophosphate <=> ATP + H2O. ATP + H2O <=> ADP + Orthophosphate (R00086, EC 3.6.1.15). Catalysed by nucleoside-triphosphatase: B1H19_05810.
* D-Ribose 5-phosphate + D-Glyceraldehyde 3-phosphate + L-Glutamine <=> Pyridoxal phosphate. D-Ribose 5-phosphate + D-Glyceraldehyde 3-phosphate + L-Glutamine <=> Pyridoxal phosphate + L-Glutamate + 3 H2O + Orthophosphate (R10089, EC 4.3.3.6). Catalysed by pyridoxal 5'-phosphate synthase pdxS subunit: B1H19_09575; pyridoxal 5'-phosphate synthase pdxT subunit: B1H19_09570.
* 2-Oxoadipate <=> Glutaryl-CoA. 2-Oxoadipate + CoA + NAD+ <=> Glutaryl-CoA + CO2 + NADH + H+ (R01933, EC 1.2.1.-). Catalysed by dihydrolipoyl dehydrogenase: B1H19_12805.
* Cadaverine <=> N-Hydroxycadaverine. Cadaverine + FADH2 + Oxygen <=> N-Hydroxycadaverine + FAD + H2O (R13598, EC 1.14.13.-). Catalysed by putrescine/cadaverine/1,3-diaminopropane N-hydroxylase: B1H19_11005, B1H19_11955.
* Malonyl-[acyl-carrier protein] + Hexadecanoyl-[acp] <=> 3-Oxostearoyl-[acp]. Hexadecanoyl-[acp] + Malonyl-[acyl-carrier protein] <=> 3-Oxostearoyl-[acp] + Acyl-carrier protein + CO2 (R07762, EC 2.3.1.179). Catalysed by 3-oxoacyl-[acyl-carrier-protein] synthase II: B1H19_04785, B1H19_14105.
* 3-Oxostearoyl-[acp] <=> (3R)-3-Hydroxyoctadecanoyl-[acyl-carrier protein]. 3-Oxostearoyl-[acp] + NADPH + H+ <=> (3R)-3-Hydroxyoctadecanoyl-[acyl-carrier protein] + NADP+ (R07763, EC 1.1.1.100). Catalysed by 3-oxoacyl-[acyl-carrier protein] reductase: B1H19_02530, B1H19_06310, B1H19_07485, B1H19_08435, B1H19_10260, B1H19_11275, B1H19_27050, B1H19_30905, B1H19_32160, B1H19_36920, B1H19_37115.
* Octanoic acid <=> [Lipoyl-carrier protein E2]-N6-octanoyl-L-lysine. ATP + Octanoic acid + Lipoyl-carrier protein E2 <=> [Lipoyl-carrier protein E2]-N6-octanoyl-L-lysine + AMP + Diphosphate (R12429, EC 6.3.1.20). Catalysed by lipoate---protein ligase: B1H19_32320.
* Retinol <=> Retinal. Retinol + NAD+ <=> Retinal + NADH + H+ (R02124, EC 1.1.1.1). Catalysed by S-(hydroxymethyl)glutathione dehydrogenase / alcohol dehydrogenase: B1H19_10555, B1H19_13360; alcohol dehydrogenase, propanol-preferring: B1H19_06905.
* CoA <=> Acyl-carrier protein. CoA + Apo-[acyl-carrier protein] <=> Adenosine 3',5'-bisphosphate + Acyl-carrier protein (R01625, EC 2.7.8.7, 2.7.8.-). Catalysed by holo-[acyl-carrier protein] synthase: B1H19_18360; 4'-phosphopantetheinyl transferase: B1H19_02240.
* Hexadecanoyl-[acp] <=> Hexadecenoyl-[acyl-carrier protein]. Hexadecanoyl-[acp] + 2 Reduced ferredoxin + Oxygen + 2 H+ <=> Hexadecenoyl-[acyl-carrier protein] + 2 Oxidized ferredoxin + 2 H2O (R08161, EC 1.14.19.2). Catalysed by acyl-[acyl-carrier protein] desaturase: B1H19_15195.
* Acetoacetyl-CoA <=> Acetoacetate. ATP + Acetoacetate + CoA <=> AMP + Diphosphate + Acetoacetyl-CoA (R01357, EC 6.2.1.16). Catalysed by acetoacetyl-CoA synthetase: B1H19_07730.
* Acetoacetyl-CoA <=> (S)-3-Hydroxybutanoyl-CoA. (S)-3-Hydroxybutanoyl-CoA + NADP+ <=> Acetoacetyl-CoA + NADPH + H+ (R01976, EC 1.1.1.157). Catalysed by 3-hydroxybutyryl-CoA dehydrogenase: B1H19_09910, B1H19_21060, B1H19_27580, B1H19_32480.
* (S)-3-Hydroxybutanoyl-CoA <=> (R)-3-Hydroxybutanoyl-CoA (R03276, EC 5.1.2.3). Catalysed by 3-hydroxyacyl-CoA dehydrogenase / enoyl-CoA hydratase / 3-hydroxybutyryl-CoA epimerase: B1H19_34205.
* Butanoyl-CoA <=> Crotonoyl-CoA. Butanoyl-CoA + NADP+ <=> Crotonoyl-CoA + NADPH + H+ (R09738, EC 1.3.1.86). Catalysed by crotonyl-CoA reductase: B1H19_32470.
* 3-Oxopropanoate <=> beta-Alanine. beta-Alanine + 2-Oxoglutarate <=> 3-Oxopropanoate + L-Glutamate (R00908, EC 2.6.1.19, 2.6.1.55). Catalysed by 4-aminobutyrate aminotransferase: B1H19_32215; 4-aminobutyrate aminotransferase / (S)-3-amino-2-methylpropionate transaminase / 5-aminovalerate transaminase: B1H19_29015; taurine---2-oxoglutarate transaminase: B1H19_20115.
* Propanoyl-CoA <=> Propanoyl phosphate. Propanoyl-CoA + Orthophosphate <=> Propanoyl phosphate + CoA (R00921, EC 2.3.1.8). Catalysed by phosphate acetyltransferase: B1H19_27765.
* Methylmalonate <=> (R)-Methylmalonyl-CoA. Methylmalonate + CoA + ATP <=> (R)-Methylmalonyl-CoA + AMP + Diphosphate (R03383, EC 6.2.1.-). Catalysed by malonyl-CoA/methylmalonyl-CoA synthetase: B1H19_07555.
* Propanoyl-CoA <=> 2-Methylacetoacetyl-CoA. Propanoyl-CoA + Acetyl-CoA <=> CoA + 2-Methylacetoacetyl-CoA (R00927, EC 2.3.1.16). Catalysed by acetyl-CoA acyltransferase: B1H19_13395, B1H19_30500.
* Propanoyl-CoA <=> Enzyme N6-(S-propyldihydrolipoyl)lysine. Propanoyl-CoA + Enzyme N6-(dihydrolipoyl)lysine <=> CoA + Enzyme N6-(S-propyldihydrolipoyl)lysine (R10998, EC 2.3.1.168). Catalysed by 2-oxoisovalerate dehydrogenase E2 component (dihydrolipoyl transacylase): B1H19_20970, B1H19_21035.
* 2,5-Dichloro-4-oxohex-2-enedioate <=> 2,5-Dichloro-carboxymethylenebut-2-en-4-olide. 2,5-Dichloro-carboxymethylenebut-2-en-4-olide + H2O <=> 2,5-Dichloro-4-oxohex-2-enedioate (R06835, EC 3.1.1.45). Catalysed by carboxymethylenebutenolidase: B1H19_13895, B1H19_36530.
* Fumarate <=> L-Aspartate. L-Aspartate <=> Fumarate + Ammonia (R00490, EC 4.3.1.1). Catalysed by aspartate ammonia-lyase: aspA (B1H19_03230), B1H19_07025.
* L-Glutamate <=> L-Glutamine. L-Glutamine + H2O <=> L-Glutamate + Ammonia (R00256, EC 3.5.1.2, 6.3.5.5). Catalysed by glutaminase: B1H19_27120; carbamoyl-phosphate synthase large subunit: carB; carbamoyl-phosphate synthase small subunit: B1H19_09385; phosphoribosylformylglycinamidine synthase subunit PurQ / glutaminase: B1H19_20030.
* L-Glutamate <=> D-Glutamate (R00260, EC 5.1.1.3). Catalysed by glutamate racemase: B1H19_08470.
* 2-Oxoglutarate <=> L-Glutamate. 2 L-Glutamate + NADP+ <=> L-Glutamine + 2-Oxoglutarate + NADPH + H+ (R00114, EC 1.4.1.13). Catalysed by glutamate synthase (NADPH) large chain: B1H19_12015; glutamate synthase (NADPH) small chain: gltD.
* L-Glutamate <=> (S)-1-Pyrroline-5-carboxylate. (S)-1-Pyrroline-5-carboxylate + NAD+ + 2 H2O <=> L-Glutamate + NADH + H+ (R00707, EC 1.2.1.88). Catalysed by 1-pyrroline-5-carboxylate dehydrogenase: B1H19_28240.
* 2-Oxoglutarate <=> L-Glutamate. L-Glutamate + NAD+ + H2O <=> 2-Oxoglutarate + Ammonia + NADH + H+ (R00243, EC 1.4.1.2). Catalysed by glutamate dehydrogenase: B1H19_16535.
* Glyoxylate <=> 2-Hydroxy-3-oxopropanoate. 2 Glyoxylate <=> 2-Hydroxy-3-oxopropanoate + CO2 (R00013, EC 4.1.1.47). Catalysed by tartronate-semialdehyde synthase: B1H19_36890.
* (4R)-4-Hydroxy-2-oxoglutarate <=> L-erythro-4-Hydroxyglutamate. L-erythro-4-Hydroxyglutamate + 2-Oxoglutarate <=> (4R)-4-Hydroxy-2-oxoglutarate + L-Glutamate (R05052, EC 2.6.1.1). Catalysed by aspartate aminotransferase: B1H19_04100, B1H19_18655.
* L-erythro-4-Hydroxyglutamate <=> L-1-Pyrroline-3-hydroxy-5-carboxylate. L-1-Pyrroline-3-hydroxy-5-carboxylate + NAD+ + 2 H2O <=> L-erythro-4-Hydroxyglutamate + NADH + H+ (R04444, EC 1.2.1.88). Catalysed by 1-pyrroline-5-carboxylate dehydrogenase: B1H19_28240.
* L-erythro-4-Hydroxyglutamate <=> L-1-Pyrroline-3-hydroxy-5-carboxylate. L-1-Pyrroline-3-hydroxy-5-carboxylate + NADP+ + 2 H2O <=> L-erythro-4-Hydroxyglutamate + NADPH + H+ (R04445, EC 1.2.1.88). Catalysed by 1-pyrroline-5-carboxylate dehydrogenase: B1H19_28240.
* L-erythro-4-Hydroxyglutamate <=> L-4-Hydroxyglutamate semialdehyde. L-erythro-4-Hydroxyglutamate + NADH + H+ <=> L-4-Hydroxyglutamate semialdehyde + NAD+ + H2O (R05051, EC 1.2.1.88). Catalysed by 1-pyrroline-5-carboxylate dehydrogenase: B1H19_28240.
* Glyoxylate <=> Glycolate. Glycolate + Acceptor <=> Glyoxylate + Reduced acceptor (R00476, EC 1.1.99.14). Catalysed by glycolate dehydrogenase FAD-linked subunit: B1H19_16215, B1H19_33340.
* Hydroxypyruvate <=> 2-Hydroxy-3-oxopropanoate (R01394, EC 5.3.1.22). Catalysed by hydroxypyruvate isomerase: B1H19_31920, B1H19_36895.
* Glycine <=> L-2-Amino-3-oxobutanoic acid. Acetyl-CoA + Glycine <=> CoA + L-2-Amino-3-oxobutanoic acid (R00371, EC 2.3.1.29). Catalysed by glycine C-acetyltransferase: B1H19_07145.
* Glycine <=> L-Threonine. L-Threonine <=> Glycine + Acetaldehyde (R00751, EC 4.1.2.48). Catalysed by threonine aldolase: B1H19_08700.
* L-Threonine <=> L-2-Amino-3-oxobutanoic acid. L-Threonine + NAD+ <=> L-2-Amino-3-oxobutanoic acid + NADH + H+ (R01465, EC 1.1.1.103). Catalysed by threonine 3-dehydrogenase: B1H19_07150.
* Pyruvate <=> (S)-Lactate. (S)-Lactate + 2 Ferricytochrome c <=> Pyruvate + 2 Ferrocytochrome c + 2 H+ (R00196, EC 1.1.2.3). Catalysed by L-lactate dehydrogenase (cytochrome): B1H19_09140.
* Acetate <=> Acetyl-CoA. ATP + Acetate + CoA <=> ADP + Acetyl-CoA + Orthophosphate (R00229, EC 6.2.1.13). Catalysed by acetate---CoA ligase (ADP-forming): B1H19_18115.
* Acetate <=> Acetyl adenylate. ATP + Acetate <=> Diphosphate + Acetyl adenylate (R00316, EC 6.2.1.1). Catalysed by acetyl-CoA synthetase: B1H19_03740, B1H19_23005.
* Acetyl adenylate <=> Acetyl-CoA. Acetyl adenylate + CoA <=> AMP + Acetyl-CoA (R00236, EC 6.2.1.1). Catalysed by acetyl-CoA synthetase: B1H19_03740, B1H19_23005.
* Acetaldehyde <=> Acetate. Acetaldehyde + NAD+ + H2O <=> Acetate + NADH + H+ (R00710, EC 1.2.1.3). Catalysed by aldehyde dehydrogenase (NAD+): B1H19_10560, B1H19_13455, B1H19_23315, B1H19_25715, B1H19_33140.
* Acetaldehyde <=> Acetate. Acetaldehyde + NADP+ + H2O <=> Acetate + NADPH + H+ (R00711, EC 1.2.1.-). Catalysed by aldehyde dehydrogenase: B1H19_36130.
* Acetyl phosphate <=> Acetate. Acetyl phosphate + H2O <=> Acetate + Orthophosphate (R00317, EC 3.6.1.7). Catalysed by acylphosphatase: B1H19_28555.
* Pyruvate <=> (R)-Lactate. (R)-Lactate + Acceptor <=> Pyruvate + Reduced acceptor (R00297, EC 1.1.99.6). Catalysed by D-lactate dehydrogenase: B1H19_35200.
* Pyruvate <=> (R)-Lactate. (R)-Lactate + NAD+ <=> Pyruvate + NADH + H+ (R00704, EC 1.1.1.28). Catalysed by D-lactate dehydrogenase: B1H19_12515.
* Pyruvate <=> L-Cysteine. L-Cysteine + H2O <=> Hydrogen sulfide + Pyruvate + Ammonia (R00782, EC 4.4.1.1). Catalysed by cystathionine gamma-lyase: B1H19_21655.
* L-Cystine <=> Thiocysteine. L-Cystine + H2O <=> Pyruvate + Ammonia + Thiocysteine (R02408, EC 4.4.1.1). Catalysed by cystathionine gamma-lyase: B1H19_21655.
* L-Cysteate <=> 3-Sulfopyruvate. L-Cysteate + 2-Oxoglutarate <=> 3-Sulfopyruvate + L-Glutamate (R02433, EC 2.6.1.1). Catalysed by aspartate aminotransferase: B1H19_04100, B1H19_18655.
* D-Alanine <=> D-Alanyl-D-alanine. ATP + 2 D-Alanine <=> ADP + Orthophosphate + D-Alanyl-D-alanine (R01150, EC 6.3.2.4). Catalysed by D-alanine-D-alanine ligase: B1H19_28475.
* Pyruvate <=> Mercaptopyruvate. Mercaptopyruvate + Thioredoxin <=> Hydrogen sulfide + Pyruvate + Thioredoxin disulfide (R03105, EC 2.8.1.2). Catalysed by thiosulfate/3-mercaptopyruvate sulfurtransferase: B1H19_24070, B1H19_29930.
* L-Cysteine <=> D-Cysteine (R00903, EC 5.1.1.10). Catalysed by amino-acid racemase: B1H19_02115.
* Pyruvate <=> Acetate. Pyruvate + Ubiquinone + H2O <=> Acetate + Ubiquinol + CO2 (R03145, EC 1.2.5.1). Catalysed by pyruvate dehydrogenase (quinone): B1H19_31800.
* 3-Sulfinylpyruvate <=> 3-Sulfino-L-alanine. 3-Sulfino-L-alanine + 2-Oxoglutarate <=> 3-Sulfinylpyruvate + L-Glutamate (R02619, EC 2.6.1.1). Catalysed by aspartate aminotransferase: B1H19_04100, B1H19_18655.
* L-Cysteine + [Enzyme]-cysteine <=> [Enzyme]-S-sulfanylcysteine. [Enzyme]-cysteine + L-Cysteine <=> [Enzyme]-S-sulfanylcysteine + L-Alanine (R07460, EC 2.8.1.7). Catalysed by cysteine desulfurase: B1H19_12680, B1H19_28060.
* 3-Sulfino-L-alanine <=> Hypotaurine. 3-Sulfino-L-alanine <=> Hypotaurine + CO2 (R02466, EC 4.1.1.15). Catalysed by glutamate decarboxylase: B1H19_23330.
* Taurine <=> L-Cysteate. L-Cysteate <=> Taurine + CO2 (R01682, EC 4.1.1.15). Catalysed by glutamate decarboxylase: B1H19_23330.
* Taurine <=> Sulfoacetaldehyde. Taurine + 2-Oxoglutarate <=> Sulfoacetaldehyde + L-Glutamate (R01684, EC 2.6.1.55). Catalysed by taurine---2-oxoglutarate transaminase: B1H19_20115.
* Mercaptopyruvate <=> L-Cysteine. L-Cysteine + 2-Oxoglutarate <=> Mercaptopyruvate + Glutamate (R00896, EC 2.6.1.1). Catalysed by aspartate aminotransferase: B1H19_04100, B1H19_18655.
* Phosphoenolpyruvate <=> Pyruvate. Nucleoside triphosphate + Pyruvate <=> NDP + Phosphoenolpyruvate (R02320, EC 2.7.1.40). Catalysed by pyruvate kinase: B1H19_11945, B1H19_27755.
* Phosphoenolpyruvate <=> Enolpyruvoyl-2-diphospho-5'-guanosine. Phosphoenolpyruvate + GTP <=> Enolpyruvoyl-2-diphospho-5'-guanosine + Diphosphate (R12646, EC 2.7.7.105). Catalysed by 2-phospho-L-lactate/phosphoenolpyruvate guanylyltransferase: B1H19_28460.
* Enolpyruvoyl-2-diphospho-5'-guanosine <=> Dehydro coenzyme F420-0. Enolpyruvoyl-2-diphospho-5'-guanosine + 7,8-Didemethyl-8-hydroxy-5-deazariboflavin <=> GMP + Dehydro coenzyme F420-0 (R12648, EC 2.7.8.28). Catalysed by LPPG:FO 2-phospho-L-lactate transferase: B1H19_16740.
* Dehydro coenzyme F420-0 <=> Coenzyme F420-0. Coenzyme F420-0 + FMN <=> Dehydro coenzyme F420-0 + Reduced FMN (R12720, EC 1.3.8.17). Catalysed by dehydro coenzyme F420 reductase / coenzyme F420-0:L-glutamate ligase / coenzyme F420-1:gamma-L-glutamate ligase: B1H19_16745.
* Oxaloacetate <=> L-Aspartate. L-Aspartate + H2O + Oxygen <=> Oxaloacetate + Ammonia + Hydrogen peroxide (R00357, EC 1.4.3.16). Catalysed by L-aspartate oxidase: B1H19_23575.
* Glycine <=> N,N-Dimethylglycine. 2 S-Adenosyl-L-methionine + Glycine <=> 2 S-Adenosyl-L-homocysteine + N,N-Dimethylglycine (R10060, EC 2.1.1.156). Catalysed by glycine/sarcosine N-methyltransferase: B1H19_33065.
* 2-Oxoglutarate <=> Succinyl-CoA. 2-Oxoglutarate + CoA + NAD+ <=> Succinyl-CoA + CO2 + NADH + H+ (R08549, EC 1.2.1.105). Catalysed by dihydrolipoyl dehydrogenase: B1H19_12805; multifunctional 2-oxoglutarate metabolism enzyme: B1H19_27275.
* D-Glutamate <=> D-Glutamine. D-Glutamine + H2O <=> D-Glutamate + Ammonia (R01579, EC 3.5.1.2). Catalysed by glutaminase: B1H19_27120; phosphoribosylformylglycinamidine synthase subunit PurQ / glutaminase: B1H19_20030.
* L-Glutamine <=> D-Glutamine (R00579, EC 5.1.1.10). Catalysed by amino-acid racemase: B1H19_02115.
* (3S)-Citramalyl-CoA <=> (S)-2-Methylmalate. Succinyl-CoA + (S)-2-Methylmalate <=> Succinate + (3S)-Citramalyl-CoA (R03154, EC 2.8.3.22). Catalysed by itaconate CoA-transferase: B1H19_06025.
* trans,trans-Farnesyl diphosphate <=> (1E,4S,5E,7R)-Germacra-1(10),5-dien-11-ol. trans,trans-Farnesyl diphosphate + H2O <=> (1E,4S,5E,7R)-Germacra-1(10),5-dien-11-ol + Diphosphate (R07647, EC 4.2.3.22). Catalysed by germacradienol/geosmin synthase: B1H19_22450.
* 5'-Methylthioadenosine <=> 5'-S-Methyl-5'-thioinosine. 5'-Methylthioadenosine + H2O <=> 5'-S-Methyl-5'-thioinosine + Ammonia (R09660, EC 3.5.4.31). Catalysed by 5-methylthioadenosine/S-adenosylhomocysteine deaminase: B1H19_26350.
* 2-Methylpropanoyl-CoA <=> 2-Methylprop-2-enoyl-CoA. 2-Methylpropanoyl-CoA + Acceptor <=> 2-Methylprop-2-enoyl-CoA + Reduced acceptor (R02661, EC 1.3.8.5, 1.3.8.7). Catalysed by acyl-CoA dehydrogenase: B1H19_08195, B1H19_09065, B1H19_10460, B1H19_30395, B1H19_36055; short-chain 2-methylacyl-CoA dehydrogenase: B1H19_15645.
* 2-Methylprop-2-enoyl-CoA <=> (S)-3-Hydroxyisobutyryl-CoA. 2-Methylprop-2-enoyl-CoA + H2O <=> (S)-3-Hydroxyisobutyryl-CoA (R04224, EC 4.2.1.17). Catalysed by enoyl-CoA hydratase: B1H19_27875; 3-hydroxyacyl-CoA dehydrogenase / enoyl-CoA hydratase / 3-hydroxybutyryl-CoA epimerase: B1H19_34205.
* (S)-3-Hydroxyisobutyrate <=> (S)-Methylmalonate semialdehyde. (S)-3-Hydroxyisobutyrate + NAD+ <=> (S)-Methylmalonate semialdehyde + NADH + H+ (R05066, EC 1.1.1.31). Catalysed by 3-hydroxyisobutyrate dehydrogenase: B1H19_14110.
* (S)-Methylmalonate semialdehyde <=> Propanoyl-CoA. (S)-Methylmalonate semialdehyde + CoA + NAD+ <=> Propanoyl-CoA + CO2 + NADH + H+ (R00935, EC 1.2.1.27). Catalysed by malonate-semialdehyde dehydrogenase (acetylating) / methylmalonate-semialdehyde dehydrogenase: B1H19_15450.
* (S)-Methylmalonate semialdehyde <=> Methylmalonate. (S)-Methylmalonate semialdehyde + NAD+ + H2O <=> Methylmalonate + NADH + H+ (R03869, EC 1.2.1.3). Catalysed by aldehyde dehydrogenase (NAD+): B1H19_10560, B1H19_13455, B1H19_23315, B1H19_25715, B1H19_33140.
* (S)-Methylmalonate semialdehyde <=> L-3-Aminoisobutanoate. L-3-Aminoisobutanoate + 2-Oxoglutarate <=> (S)-Methylmalonate semialdehyde + L-Glutamate (R04188, EC 2.6.1.22). Catalysed by 4-aminobutyrate aminotransferase / (S)-3-amino-2-methylpropionate transaminase / 5-aminovalerate transaminase: B1H19_29015.
* 2-Methylpropanoyl-CoA <=> [Dihydrolipoyllysine-residue (2-methylpropanoyl)transferase] S-(2-methylpropanoyl)dihydrolipoyllysine. 2-Methylpropanoyl-CoA + Enzyme N6-(dihydrolipoyl)lysine <=> CoA + [Dihydrolipoyllysine-residue (2-methylpropanoyl)transferase] S-(2-methylpropanoyl)dihydrolipoyllysine (R02662, EC 2.3.1.168). Catalysed by 2-oxoisovalerate dehydrogenase E2 component (dihydrolipoyl transacylase): B1H19_20970, B1H19_21035.
* Phenylpyruvate <=> 2-Hydroxyphenylacetate. Phenylpyruvate + Oxygen <=> 2-Hydroxyphenylacetate + CO2 (R01372, EC 1.13.11.27). Catalysed by 4-hydroxyphenylpyruvate dioxygenase: B1H19_16220.
* 2-Phenylacetamide <=> Phenylacetic acid. 2-Phenylacetamide + H2O <=> Phenylacetic acid + Ammonia (R02540, EC 3.5.1.4). Catalysed by amidase: B1H19_04725, B1H19_08415, B1H19_08880, B1H19_10510, B1H19_22500, B1H19_32185, B1H19_34155.
* Maleylpyruvate <=> 3-Fumarylpyruvate (R03868, EC 5.2.1.4). Catalysed by maleylpyruvate isomerase: B1H19_04705, B1H19_06230, B1H19_11730.
* L-Phenylalanine <=> 2-Phenylacetamide. L-Phenylalanine + Oxygen <=> 2-Phenylacetamide + CO2 (R00698, EC 1.11.1.21). Catalysed by catalase-peroxidase: B1H19_01760.
* L-Phenylalanine <=> Phenethylamine. L-Phenylalanine <=> Phenethylamine + CO2 (R00699, EC 4.1.1.28). Catalysed by aromatic-L-amino-acid/L-tryptophan decarboxylase: B1H19_02740.
* Mandelonitrile <=> Prunasin. Prunasin + H2O <=> Mandelonitrile + D-Glucose (R02558, EC 3.2.1.21). Catalysed by beta-glucosidase: B1H19_14130; beta-glucosidase: B1H19_14640.
* Prunasin <=> Amygdalin. Prunasin + D-Glucose <=> Amygdalin + H2O (R02985, EC 3.2.1.21). Catalysed by beta-glucosidase: B1H19_14130; beta-glucosidase: B1H19_14640.
* Quercetin <=> Isoquercitrin. Isoquercitrin + H2O <=> Quercetin + beta-D-Glucose (R13065, EC 3.2.1.21). Catalysed by beta-glucosidase: B1H19_14130; beta-glucosidase: B1H19_14640.
* 4-Coumaryl alcohol <=> p-Hydroxyphenyl lignin (R04007, EC 1.11.1.21). Catalysed by catalase-peroxidase: B1H19_01760.
* Coniferyl alcohol <=> Guaiacyl lignin (R02596, EC 1.11.1.21). Catalysed by catalase-peroxidase: B1H19_01760.
* Sinapyl alcohol <=> Syringyl lignin (R03919, EC 1.11.1.21). Catalysed by catalase-peroxidase: B1H19_01760.

The pathway described above: Metabolic pathways - Streptomyces gilvosporeus
KEGG pathway sgv01100
